Clostridium difficile 630 (csbl/Jenior_CdifficileGENRE_2021): Riboflavin metabolism
Organism: Clostridioides difficile 630
9 reactions and 8 genes.
The model file names no subsystems; reactions are grouped by the subsystem or pathway that their identifiers have in BiGG, VMH, KEGG or MetaCyc, so a group may be only a fragment of its pathway.

1. D-ribulose 5-phosphate formate-lyase (L-3,4-dihydroxybutan-2-one 4-phosphate-forming) (rxn05040_c), EC 4.1.99.12
   D-Ribulose5-phosphate -> Formate + H+ + 3-4-dihydroxy-2-butanone4-phosphate  (cytosol)
   Genes: 272563_._8_._peg_._1776 and 272563_._8_._peg_._1776

2. 5-amino-6-(D-ribitylamino)uracil butanedionetransferase (rxn03080_c), EC 2.5.1.78
   4--1-D-Ribitylamino-5-aminouracil + 3-4-dihydroxy-2-butanone4-phosphate <-> 2 H2O + Phosphate + H+ + 6-7-Dimethyl-8--1-D-ribityllumazine  (cytosol)
   Genes: 272563_._8_._peg_._1775

3. 6,7-Dimethyl-8-(1-D-ribityl)lumazine:6,7-dimethyl-8-(1-D-ribityl)lumazine 2,3-butanediyltransferase (rxn00048_c), EC 2.5.1.9
   H+ + 2 6-7-Dimethyl-8--1-D-ribityllumazine -> Riboflavin + 4--1-D-Ribitylamino-5-aminouracil  (cytosol)
   Genes: 272563_._8_._peg_._1777

4. ATP:riboflavin 5'-phosphotransferase (rxn00392_c), EC 2.7.1.26
   ATP + Riboflavin -> ADP + FMN + H+  (cytosol)
   Genes: 272563_._8_._peg_._1382 and 272563_._8_._peg_._1382

5. ATP:FMN adenylyltransferase (rxn00122_c), EC 2.7.7.2
   ATP + FMN -> PPi + FAD  (cytosol)
   Genes: 272563_._8_._peg_._1382 and 272563_._8_._peg_._1382

6. FAD synthetase (rxn30210_c), EC 2.7.7.2
   ATP + FMN -> PPi + FAD  (cytosol)
   Genes: 272563_._8_._peg_._1382 and 272563_._8_._peg_._1382

7. GTP 7,8-8,9-dihydrolase (diphosphate-forming) (rxn00300_c), EC 3.5.4.25
   3 H2O + GTP -> PPi + Formate + 3 H+ + 2,5-Diamino-6-(5'-phosphoribosylamino)-4-pyrimidineone  (cytosol)
   Genes: 272563_._8_._peg_._1776

8. 2,5-Diamino-6-hydroxy-4-(5-phosphoribosylamino)-pyrimidine 2-aminohydrolase (rxn02475_c), EC 3.5.4.26
   H2O + H+ + 2,5-Diamino-6-(5'-phosphoribosylamino)-4-pyrimidineone -> NH3 + 5-Amino-6--5-phosphoribosylaminouracil  (cytosol)
   Genes: (272563_._8_._peg_._1778 and 272563_._8_._peg_._1778) or (272563_._8_._peg_._1740 or 272563_._8_._peg_._2189 or 272563_._8_._peg_._3332)

9. 5-amino-6-(5-phosphoribitylamino)uracil:NADP+ 1'-oxidoreductase (rxn02474_c), EC 1.1.1.193
   NADP + 5-Amino-6--5-phosphoribitylaminouracil <-> NADPH + H+ + 5-Amino-6--5-phosphoribosylaminouracil  (cytosol)
   Genes: 272563_._8_._peg_._1778 or 272563_._8_._peg_._1778

Genes: 272563_._8_._peg_._1776, 272563_._8_._peg_._1382, 272563_._8_._peg_._1775, 272563_._8_._peg_._1777, 272563_._8_._peg_._1778, 272563_._8_._peg_._1740, 272563_._8_._peg_._2189, 272563_._8_._peg_._3332